m9-EX_glyc_e:5.0-deletion_crpContext_Model (extrevaro/e-merlin): Glyoxylate Metabolism
Organism: Escherichia coli str. K-12 substr. MG1655
4 reactions and 4 genes.
The model file names no subsystems; reactions are grouped by the subsystem or pathway that their identifiers have in BiGG, VMH, KEGG or MetaCyc, so a group may be only a fragment of its pathway.

1. Glyoxalate carboligase, EC 4.1.1.47
   2 Glyoxylate + H+ → 2-Hydroxy-3-oxopropanoate + CO2  (cytosol)
   Genes: gcl

2. Glycerate kinase, EC 2.7.1.31
   ATP C10H12N5O13P3 + (R)-Glycerate → 3-Phospho-D-glycerate + ADP C10H12N5O10P2 + H+  (cytosol)
   Genes: glxK

3. Glycolate dehydrogenase (NAD), EC 1.1.1.26, 1.1.1.29, 1.1.1.79
   Glyoxylate + H+ + Nicotinamide adenine dinucleotide - reduced → Glycolate C2H3O3 + Nicotinamide adenine dinucleotide  (cytosol)
   Genes: ghrA or ghrB

4. Glycolate dehydrogenase (NADP), EC 1.1.1.79
   Glyoxylate + H+ + Nicotinamide adenine dinucleotide phosphate - reduced → Glycolate C2H3O3 + Nicotinamide adenine dinucleotide phosphate  (cytosol)
   Genes: ghrA or ghrB